One subsystem of akk_GCF_018847015.1 (Zhangjyfree/fast-mic-manuscript), a genome-scale metabolic model of an organism or community that the file does not name: 4 reactions and 2 genes.

reaction | equation | compartment | EC | gene rule | PMID
hydrogen-peroxide:hydrogen-peroxide oxidoreductase | 2 H2O2 -> 2 H2O + O2 | cytosol | 1.11.1.6, 1.11.1.21 | NZ_CP072018_1_1328 or NZ_CP072018_1_2218 | -
methanol:hydrogen-peroxide oxidoreductase | H2O2 + Methanol -> 2 H2O + Formaldehyde | cytosol | 1.11.1.6, 1.11.1.21 | NZ_CP072018_1_1328 or NZ_CP072018_1_2218 | -
Hydorogen-peroxide:hydrogen-peroxide oxidoreductase | 3 O2 + 2 3-Hydroxyanthranilate -> 3 H2O2 + Cinnavalininate | cytosol | 1.11.1.6, 1.11.1.21 | NZ_CP072018_1_1328 or NZ_CP072018_1_2218 | -
Hydorogen-peroxide:hydrogen-peroxide oxidoreductase | 4 O2 + 2 3-Hydroxyanthranilate -> 2 H+ + 2 H2O2 + Cinnavalininate + 2 O2- | cytosol | 1.11.1.6, 1.11.1.21 | NZ_CP072018_1_1328 or NZ_CP072018_1_2218 | -

Genes: NZ_CP072018_1_1328, NZ_CP072018_1_2218

Subsystem: superoxide radicals degradation